Microbial metabolism in diverse environments - Kitasatospora aureofaciens (part 1 of 2)
KEGG pathway kau01120
Organism: Kitasatospora aureofaciens (Prokaryotes > Bacteria > Actinomycetota > Kitasatospora)
Genes are placed on KEGG's reference pathway by orthology. The organism may not use every step.
Class: Pathway map

Pentose phosphate pathway (Pentose phosphate cycle) (module M00004, complete in this genome)
1. beta-D-Glucose 6-phosphate <=> D-Glucono-1,5-lactone 6-phosphate. beta-D-Glucose 6-phosphate + NADP+ <=> D-Glucono-1,5-lactone 6-phosphate + NADPH + H+ (R02736, EC 1.1.1.363, 1.1.1.49). Catalysed by glucose-6-phosphate 1-dehydrogenase: B6264_04500, B6264_29740. Alternatively: beta-D-Glucose 6-phosphate + NAD+ <=> D-Glucono-1,5-lactone 6-phosphate + NADH + H+ (R10907, EC 1.1.1.363). Catalysed by glucose-6-phosphate 1-dehydrogenase: B6264_04500, B6264_29740.
2. D-Glucono-1,5-lactone 6-phosphate <=> 6-Phospho-D-gluconate. D-Glucono-1,5-lactone 6-phosphate + H2O <=> 6-Phospho-D-gluconate (R02035, EC 3.1.1.31). Catalysed by 6-phosphogluconolactonase: B6264_04510.
3. 6-Phospho-D-gluconate <=> D-Ribulose 5-phosphate. 6-Phospho-D-gluconate + NADP+ <=> D-Ribulose 5-phosphate + CO2 + NADPH + H+ (R01528, EC 1.1.1.44). Catalysed by 6-phosphogluconate dehydrogenase: B6264_11450, B6264_25515. Alternatively: 6-Phospho-D-gluconate + NAD+ <=> D-Ribulose 5-phosphate + CO2 + NADH + H+ (R10221, EC 1.1.1.343). Catalysed by 6-phosphogluconate dehydrogenase: B6264_11450, B6264_25515.
4. D-Ribulose 5-phosphate <=> D-Xylulose 5-phosphate (R01529, EC 5.1.3.1). Catalysed by ribulose-phosphate 3-epimerase: B6264_22125.
5. From the product of step 3: D-Ribulose 5-phosphate <=> D-Ribose 5-phosphate. D-Ribose 5-phosphate <=> D-Ribulose 5-phosphate (R01056, EC 5.3.1.6). Catalysed by ribose 5-phosphate isomerase B: B6264_17065.
6. D-Ribose 5-phosphate + D-Xylulose 5-phosphate <=> Sedoheptulose 7-phosphate + D-Glyceraldehyde 3-phosphate. Sedoheptulose 7-phosphate + D-Glyceraldehyde 3-phosphate <=> D-Ribose 5-phosphate + D-Xylulose 5-phosphate (R01641, EC 2.2.1.1). Catalysed by transketolase: B6264_04490, B6264_19850, B6264_19855.
7. Sedoheptulose 7-phosphate + D-Glyceraldehyde 3-phosphate <=> D-Erythrose 4-phosphate + D-Fructose 6-phosphate (R08575, EC 2.2.1.2). Catalysed by transaldolase: B6264_04495.
8. D-Erythrose 4-phosphate + D-Xylulose 5-phosphate <=> D-Fructose 6-phosphate + D-Glyceraldehyde 3-phosphate. D-Fructose 6-phosphate + D-Glyceraldehyde 3-phosphate <=> D-Erythrose 4-phosphate + D-Xylulose 5-phosphate (R01067, EC 2.2.1.1). Catalysed by transketolase: B6264_04490, B6264_19850, B6264_19855.
9. D-Fructose 6-phosphate <=> alpha-D-Glucose 6-phosphate. alpha-D-Glucose 6-phosphate <=> D-Fructose 6-phosphate (R13199, EC 5.3.1.9). Catalysed by glucose-6-phosphate isomerase: B6264_16395.
10. alpha-D-Glucose 6-phosphate <=> beta-D-Glucose 6-phosphate (R02739, EC 5.3.1.9). Catalysed by glucose-6-phosphate isomerase: B6264_16395.

Assimilatory sulfate reduction, sulfate => H2S (module M00176, complete in this genome)
1. Sulfate <=> Adenylyl sulfate. ATP + Sulfate <=> Diphosphate + Adenylyl sulfate (R00529, EC 2.7.7.4). Catalysed by sulfate adenylyltransferase subunit 1: B6264_19970; sulfate adenylyltransferase subunit 2: B6264_19975.
2. Adenylyl sulfate <=> 3'-Phosphoadenylyl sulfate. ATP + Adenylyl sulfate <=> ADP + 3'-Phosphoadenylyl sulfate (R00509, EC 2.7.1.25). Catalysed by adenylylsulfate kinase: B6264_19980.
3. 3'-Phosphoadenylyl sulfate <=> Sulfite. Thioredoxin + 3'-Phosphoadenylyl sulfate <=> Thioredoxin disulfide + Sulfite + Adenosine 3',5'-bisphosphate (R02021, EC 1.8.4.8). Catalysed by phosphoadenosine phosphosulfate reductase: B6264_19985.
4. Sulfite <=> Hydrogen sulfide. Hydrogen sulfide + 6 Oxidized ferredoxin + 3 H2O <=> Sulfite + 6 Reduced ferredoxin + 6 H+ (R00859, EC 1.8.7.1). Catalysed by sulfite reductase (ferredoxin): B6264_19995.

Phosphate acetyltransferase-acetate kinase pathway, acetyl-CoA => acetate (module M00579, complete in this genome)
1. Acetyl-CoA <=> Acetyl phosphate. Acetyl-CoA + Orthophosphate <=> CoA + Acetyl phosphate (R00230, EC 2.3.1.8). Catalysed by phosphate acetyltransferase: B6264_06765.
2. Acetyl phosphate <=> Acetate. ATP + Acetate <=> ADP + Acetyl phosphate (R00315, EC 2.7.2.1). Catalysed by acetate kinase: B6264_06770.

CAM (Crassulacean acid metabolism), dark (module M00168, complete in this genome)
1. Phosphoenolpyruvate + CO2 <=> Oxaloacetate. Orthophosphate + Oxaloacetate <=> H2O + Phosphoenolpyruvate + CO2 (R00345, EC 4.1.1.31). Catalysed by phosphoenolpyruvate carboxylase: B6264_08520.
2. Oxaloacetate <=> (S)-Malate. (S)-Malate + NAD+ <=> Oxaloacetate + NADH + H+ (R00342, EC 1.1.1.37). Catalysed by malate dehydrogenase: B6264_14800.

Reductive citrate cycle (Arnon-Buchanan cycle) (module M00173, partly present)
1. Acetyl-CoA <=> Pyruvate. 2 Reduced ferredoxin + Acetyl-CoA + CO2 + 2 H+ <=> 2 Oxidized ferredoxin + Pyruvate + CoA (R01196, EC 1.2.7.11). Catalysed by 2-oxoglutarate/2-oxoacid ferredoxin oxidoreductase subunit alpha: B6264_08965; 2-oxoglutarate/2-oxoacid ferredoxin oxidoreductase subunit beta: B6264_08960.
2. Pyruvate <=> Phosphoenolpyruvate. ATP + Pyruvate + Orthophosphate <=> AMP + Phosphoenolpyruvate + Diphosphate (R00206, EC 2.7.9.1). Catalysed by pyruvate, orthophosphate dikinase: B6264_17645.
3. Phosphoenolpyruvate <=> Oxaloacetate. Reaction R00345 (B6264_08520), as in step 1 of module M00168.
4. Oxaloacetate <=> (S)-Malate. Reaction R00342 (B6264_14800), as in step 2 of module M00168.
5. (S)-Malate <=> Fumarate. (S)-Malate <=> Fumarate + H2O (R01082, EC 4.2.1.2). Catalysed by fumarate hydratase, class I: B6264_08145; fumarate hydratase, class II: aspA (B6264_01820).
6. Fumarate <=> Succinate. Quinone + Succinate <=> Hydroquinone + Fumarate (R02164, EC 1.3.5.1). Catalysed by succinate dehydrogenase flavoprotein subunit: B6264_14865; succinate dehydrogenase iron-sulfur subunit: B6264_14860; succinate dehydrogenase cytochrome b subunit: B6264_14875; succinate dehydrogenase membrane anchor subunit: B6264_14870.
7. Succinate <=> Succinyl-CoA. ATP + Succinate + CoA <=> ADP + Orthophosphate + Succinyl-CoA (R00405, EC 6.2.1.5). Catalysed by succinyl-CoA synthetase alpha subunit: B6264_14755; succinyl-CoA synthetase beta subunit: B6264_14750.
8. Succinyl-CoA <=> 2-Oxoglutarate. 2 Reduced ferredoxin + Succinyl-CoA + CO2 + 2 H+ <=> 2 Oxidized ferredoxin + 2-Oxoglutarate + CoA (R01197, EC 1.2.7.11, 1.2.7.3). Catalysed by 2-oxoglutarate/2-oxoacid ferredoxin oxidoreductase subunit alpha: B6264_08965; 2-oxoglutarate/2-oxoacid ferredoxin oxidoreductase subunit beta: B6264_08960.
9. 2-Oxoglutarate <=> Isocitrate. Isocitrate + NADP+ <=> 2-Oxoglutarate + CO2 + NADPH + H+ (R00267, EC 1.1.1.42). Catalysed by isocitrate dehydrogenase: B6264_27925.
10. Isocitrate <=> cis-Aconitate. Isocitrate <=> cis-Aconitate + H2O (R01900, EC 4.2.1.3). Catalysed by aconitate hydratase: B6264_17040.
11. cis-Aconitate <=> Citrate. Citrate <=> cis-Aconitate + H2O (R01325, EC 4.2.1.3). Catalysed by aconitate hydratase: B6264_17040.
12. Citrate <=> (3S)-Citryl-CoA. Reaction R01322. No gene is listed for this step.
13. (3S)-Citryl-CoA <=> Oxaloacetate + Acetyl-CoA. Reaction R00354. No gene is listed for this step.

Reductive pentose phosphate cycle (Calvin cycle) (module M00165, partly present)
1. CO2 + D-Ribulose 1,5-bisphosphate <=> 3-Phospho-D-glycerate. Reaction R00024. No gene is listed for this step.
2. 3-Phospho-D-glycerate <=> 3-Phospho-D-glyceroyl phosphate. ATP + 3-Phospho-D-glycerate <=> ADP + 3-Phospho-D-glyceroyl phosphate (R01512, EC 2.7.2.3). Catalysed by phosphoglycerate kinase: B6264_04530.
3. 3-Phospho-D-glyceroyl phosphate <=> D-Glyceraldehyde 3-phosphate. D-Glyceraldehyde 3-phosphate + Orthophosphate + NAD+ <=> 3-Phospho-D-glyceroyl phosphate + NADH + H+ (R01061, EC 1.2.1.12). Catalysed by glyceraldehyde 3-phosphate dehydrogenase (phosphorylating): B6264_02480, B6264_04535.
4. D-Glyceraldehyde 3-phosphate <=> Glycerone phosphate (R01015, EC 5.3.1.1). Catalysed by triosephosphate isomerase (TIM): B6264_04525.
5. D-Glyceraldehyde 3-phosphate + Glycerone phosphate <=> D-Fructose 1,6-bisphosphate. D-Fructose 1,6-bisphosphate <=> Glycerone phosphate + D-Glyceraldehyde 3-phosphate (R01068, EC 4.1.2.13). Catalysed by fructose-bisphosphate aldolase, class II: B6264_11870.
6. D-Fructose 1,6-bisphosphate <=> D-Fructose 6-phosphate. D-Fructose 1,6-bisphosphate + H2O <=> D-Fructose 6-phosphate + Orthophosphate (R00762, EC 3.1.3.11). Catalysed by fructose-1,6-bisphosphatase II: B6264_08125.
7. D-Fructose 6-phosphate + D-Glyceraldehyde 3-phosphate <=> D-Erythrose 4-phosphate + D-Xylulose 5-phosphate. Reaction R01067 (B6264_04490, B6264_19850, B6264_19855), as in step 8 of module M00004.
8. D-Erythrose 4-phosphate + Glycerone phosphate <=> Sedoheptulose 1,7-bisphosphate. Sedoheptulose 1,7-bisphosphate <=> Glycerone phosphate + D-Erythrose 4-phosphate (R01829, EC 4.1.2.13). Catalysed by fructose-bisphosphate aldolase, class II: B6264_11870.
9. From the product of step 7: D-Erythrose 4-phosphate + D-Fructose 6-phosphate <=> Sedoheptulose 7-phosphate + D-Glyceraldehyde 3-phosphate. Reaction R08575 (B6264_04495), as in step 7 of module M00004.
10. From the product of step 8: Sedoheptulose 1,7-bisphosphate <=> Sedoheptulose 7-phosphate. Reaction R01845. No gene is listed for this step.
11. Sedoheptulose 7-phosphate + D-Glyceraldehyde 3-phosphate <=> D-Ribose 5-phosphate + D-Xylulose 5-phosphate. Reaction R01641 (B6264_04490, B6264_19850, B6264_19855), as in step 6 of module M00004.
12. D-Ribose 5-phosphate <=> D-Ribulose 5-phosphate. Reaction R01056 (B6264_17065), as in step 5 of module M00004.
13. From the product of step 11: D-Xylulose 5-phosphate <=> D-Ribulose 5-phosphate. Reaction R01529 (B6264_22125), as in step 4 of module M00004.
14. D-Ribulose 5-phosphate <=> D-Ribulose 1,5-bisphosphate. Reaction R01523. No gene is listed for this step.

F420 biosynthesis, archaea (module M00378, partly present)
1. 5-Amino-6-(1-D-ribitylamino)uracil <=> 5-Amino-5-(4-hydroxybenzyl)-6-(D-ribitylimino)-5,6-dihydrouracil. 5-Amino-6-(1-D-ribitylamino)uracil + L-Tyrosine + S-Adenosyl-L-methionine <=> 5-Amino-5-(4-hydroxybenzyl)-6-(D-ribitylimino)-5,6-dihydrouracil + Iminoglycine + L-Methionine + 5'-Deoxyadenosine (R12161, EC 2.5.1.147). Catalysed by FO synthase: fbiC (B6264_08870).
2. 5-Amino-5-(4-hydroxybenzyl)-6-(D-ribitylimino)-5,6-dihydrouracil <=> 7,8-Didemethyl-8-hydroxy-5-deazariboflavin. 5-Amino-5-(4-hydroxybenzyl)-6-(D-ribitylimino)-5,6-dihydrouracil + S-Adenosyl-L-methionine <=> 7,8-Didemethyl-8-hydroxy-5-deazariboflavin + Ammonia + L-Methionine + 5'-Deoxyadenosine (R12162, EC 4.3.1.32). Catalysed by FO synthase: fbiC.
3. New starting compound: (2S)-2-Phospholactate <=> (2S)-Lactyl-2-diphospho-5'-guanosine. (2S)-2-Phospholactate + GTP <=> (2S)-Lactyl-2-diphospho-5'-guanosine + Diphosphate (R09397, EC 2.7.7.68). Catalysed by 2-phospho-L-lactate/phosphoenolpyruvate guanylyltransferase: B6264_06285.
4. (2S)-Lactyl-2-diphospho-5'-guanosine + 7,8-Didemethyl-8-hydroxy-5-deazariboflavin <=> Coenzyme F420-0. 7,8-Didemethyl-8-hydroxy-5-deazariboflavin + (2S)-Lactyl-2-diphospho-5'-guanosine <=> Coenzyme F420-0 + GMP (R09398, EC 2.7.8.28). Catalysed by LPPG:FO 2-phospho-L-lactate transferase: B6264_15385.
5. Coenzyme F420-0 <=> Coenzyme F420-1. Coenzyme F420-0 + GTP + L-Glutamate <=> Coenzyme F420-1 + GDP + Orthophosphate (R09399, EC 6.3.2.31). Catalysed by dehydro coenzyme F420 reductase / coenzyme F420-0:L-glutamate ligase / coenzyme F420-1:gamma-L-glutamate ligase: B6264_15380.
6. Coenzyme F420-1 <=> Coenzyme F420. Coenzyme F420-1 + GTP + L-Glutamate <=> Coenzyme F420 + GDP + Orthophosphate (R09400, EC 6.3.2.34). Catalysed by dehydro coenzyme F420 reductase / coenzyme F420-0:L-glutamate ligase / coenzyme F420-1:gamma-L-glutamate ligase: B6264_15380.

Phenylacetate degradation, phenylaxetate => acetyl-CoA/succinyl-CoA (module M00878, partly present)
1. Phenylacetic acid <=> Phenylacetyl-CoA. Reaction R02539. No gene is listed for this step.
2. Phenylacetyl-CoA <=> 2-(1,2-Epoxy-1,2-dihydrophenyl)acetyl-CoA. Phenylacetyl-CoA + Oxygen + NADPH + H+ <=> 2-(1,2-Epoxy-1,2-dihydrophenyl)acetyl-CoA + H2O + NADP+ (R09838, EC 1.14.13.149). Catalysed by ring-1,2-phenylacetyl-CoA epoxidase subunit PaaA: B6264_01635; ring-1,2-phenylacetyl-CoA epoxidase subunit PaaB: B6264_01630; ring-1,2-phenylacetyl-CoA epoxidase subunit PaaC: B6264_01625; ring-1,2-phenylacetyl-CoA epoxidase subunit PaaD: B6264_01620; ring-1,2-phenylacetyl-CoA epoxidase subunit PaaE: B6264_01615.
3. 2-(1,2-Epoxy-1,2-dihydrophenyl)acetyl-CoA <=> 2-Oxepin-2(3H)-ylideneacetyl-CoA (R09837, EC 5.3.3.18). Catalysed by 2-(1,2-epoxy-1,2-dihydrophenyl)acetyl-CoA isomerase: B6264_07845.
4. 2-Oxepin-2(3H)-ylideneacetyl-CoA <=> 3-Oxo-5,6-dehydrosuberyl-CoA semialdehyde. Reaction R09836. No gene is listed for this step.
5. 3-Oxo-5,6-dehydrosuberyl-CoA semialdehyde <=> 3-Oxo-5,6-dehydrosuberyl-CoA. Reaction R09820. No gene is listed for this step.
6. 3-Oxo-5,6-dehydrosuberyl-CoA <=> 5-Carboxy-2-pentenoyl-CoA. 3-Oxo-5,6-dehydrosuberyl-CoA + CoA <=> 5-Carboxy-2-pentenoyl-CoA + Acetyl-CoA (R09839, EC 2.3.1.223). Catalysed by 2-(1,2-epoxy-1,2-dihydrophenyl)acetyl-CoA isomerase: B6264_07845.
7. 5-Carboxy-2-pentenoyl-CoA <=> (3S)-3-Hydroxyadipyl-CoA. 5-Carboxy-2-pentenoyl-CoA + H2O <=> (3S)-3-Hydroxyadipyl-CoA (R06942, EC 4.2.1.17). Catalysed by enoyl-CoA hydratase: B6264_01875; 3-hydroxyacyl-CoA dehydrogenase / enoyl-CoA hydratase / 3-hydroxybutyryl-CoA epimerase: B6264_20545.
8. (3S)-3-Hydroxyadipyl-CoA <=> 3-Oxoadipyl-CoA. (3S)-3-Hydroxyadipyl-CoA + NAD+ <=> 3-Oxoadipyl-CoA + NADH + H+ (R06941, EC 1.1.1.157, 1.1.1.35). Catalysed by 3-hydroxybutyryl-CoA dehydrogenase: B6264_03980, B6264_06930, B6264_21375; 3-hydroxyacyl-CoA dehydrogenase / enoyl-CoA hydratase / 3-hydroxybutyryl-CoA epimerase: B6264_20545.
9. 3-Oxoadipyl-CoA <=> Succinyl-CoA. Succinyl-CoA + Acetyl-CoA <=> CoA + 3-Oxoadipyl-CoA (R00829, EC 2.3.1.16). Catalysed by acetyl-CoA acyltransferase: B6264_04720.

Trans-cinnamate degradation, trans-cinnamate => acetyl-CoA (module M00545, partly present)
1. trans-Cinnamate <=> cis-3-(3-Carboxyethenyl)-3,5-cyclohexadiene-1,2-diol. trans-Cinnamate + Oxygen + NADH + H+ <=> cis-3-(3-Carboxyethenyl)-3,5-cyclohexadiene-1,2-diol + NAD+ (R06783, EC 1.14.12.19). Catalysed by 3-phenylpropionate/trans-cinnamate dioxygenase ferredoxin reductase component: B6264_19105, B6264_23955, B6264_24055, B6264_28300; 3-phenylpropionate/trans-cinnamate dioxygenase ferredoxin component: B6264_04400.
2. cis-3-(3-Carboxyethenyl)-3,5-cyclohexadiene-1,2-diol <=> trans-2,3-Dihydroxycinnamate. Reaction R06785. No gene is listed for this step.
3. From the substrate of step 1: trans-Cinnamate => trans-3-Hydroxycinnamate. Reaction R06781. No gene is listed for this step.
4. trans-3-Hydroxycinnamate <=> trans-2,3-Dihydroxycinnamate. trans-3-Hydroxycinnamate + Oxygen + NADH + H+ <=> trans-2,3-Dihydroxycinnamate + H2O + NAD+ (R06787, EC 1.14.13.127). Catalysed by 3-(3-hydroxy-phenyl)propionate hydroxylase: B6264_05790.
5. trans-2,3-Dihydroxycinnamate <=> 2-Hydroxy-6-ketononatrienedioate. Reaction R06788. No gene is listed for this step.
6. 2-Hydroxy-6-ketononatrienedioate <=> 2-Hydroxy-2,4-pentadienoate. Reaction R06789. No gene is listed for this step.
7. 2-Hydroxy-2,4-pentadienoate <=> 4-Hydroxy-2-oxopentanoate. 2-Hydroxy-2,4-pentadienoate + H2O <=> 4-Hydroxy-2-oxopentanoate (R02601, EC 4.2.1.80). Catalysed by 2-keto-4-pentenoate hydratase: B6264_30500.
8. 4-Hydroxy-2-oxopentanoate <=> Acetaldehyde. Acetaldehyde + Pyruvate <=> 4-Hydroxy-2-oxopentanoate (R00750, EC 4.1.3.39). Catalysed by 4-hydroxy 2-oxovalerate aldolase: B6264_30510.
9. Acetaldehyde <=> Acetyl-CoA. Acetaldehyde + CoA + NAD+ <=> Acetyl-CoA + NADH + H+ (R00228, EC 1.2.1.10). Catalysed by acetaldehyde dehydrogenase: B6264_30505.

Semi-phosphorylative Entner-Doudoroff pathway, gluconate => glycerate-3P (module M00308, partly present)
1. D-Gluconic acid <=> 2-Dehydro-3-deoxy-D-gluconate. Reaction R01538. No gene is listed for this step.
2. 2-Dehydro-3-deoxy-D-gluconate <=> 2-Dehydro-3-deoxy-6-phospho-D-gluconate. ATP + 2-Dehydro-3-deoxy-D-gluconate <=> ADP + 2-Dehydro-3-deoxy-6-phospho-D-gluconate (R01541, EC 2.7.1.45). Catalysed by 2-dehydro-3-deoxygluconokinase: B6264_26195, B6264_27435.
3. 2-Dehydro-3-deoxy-6-phospho-D-gluconate <=> D-Glyceraldehyde 3-phosphate + Pyruvate (R05605, EC 4.1.2.14). Catalysed by 2-dehydro-3-deoxyphosphogluconate aldolase / (4S)-4-hydroxy-2-oxoglutarate aldolase: B6264_26190, B6264_27450.
4. D-Glyceraldehyde 3-phosphate <=> 3-Phospho-D-glyceroyl phosphate. Reaction R01061 (B6264_02480, B6264_04535), as in step 3 of module M00165.
5. 3-Phospho-D-glyceroyl phosphate <=> 3-Phospho-D-glycerate. Reaction R01512 (B6264_04530), as in step 2 of module M00165.

Ectoine biosynthesis, aspartate => ectoine (module M00033, partly present)
1. L-Aspartate <=> 4-Phospho-L-aspartate. ATP + L-Aspartate <=> ADP + 4-Phospho-L-aspartate (R00480, EC 2.7.2.4). Catalysed by aspartate kinase: B6264_12565.
2. 4-Phospho-L-aspartate <=> L-Aspartate 4-semialdehyde. L-Aspartate 4-semialdehyde + Orthophosphate + NADP+ <=> 4-Phospho-L-aspartate + NADPH + H+ (R02291, EC 1.2.1.11). Catalysed by aspartate-semialdehyde dehydrogenase: B6264_12570, B6264_19365.
3. L-Aspartate 4-semialdehyde <=> L-2,4-Diaminobutanoate. L-Glutamate + L-Aspartate 4-semialdehyde <=> 2-Oxoglutarate + L-2,4-Diaminobutanoate (R06977, EC 2.6.1.76). Catalysed by diaminobutyrate-2-oxoglutarate transaminase: B6264_01480.
4. L-2,4-Diaminobutanoate <=> N(gamma)-Acetyldiaminobutyrate. Reaction R06978. No gene is listed for this step.
5. N(gamma)-Acetyldiaminobutyrate <=> Ectoine. Reaction R06979. No gene is listed for this step.

Further reactions
- Acetyl-CoA <=> Malonyl-CoA. ATP + Acetyl-CoA + HCO3- <=> ADP + Orthophosphate + Malonyl-CoA (R00742, EC 6.4.1.2). Catalysed by acetyl-CoA/propionyl-CoA/long-chain acyl-CoA carboxylase, biotin carboxylase, biotin carboxyl carrier protein: B6264_15060.
- 3-Hydroxypropionyl-CoA <=> Propenoyl-CoA. 3-Hydroxypropionyl-CoA <=> Propenoyl-CoA + H2O (R03045, EC 4.2.1.17). Catalysed by enoyl-CoA hydratase: B6264_01875; 3-hydroxyacyl-CoA dehydrogenase / enoyl-CoA hydratase / 3-hydroxybutyryl-CoA epimerase: B6264_20545.
- Propanoyl-CoA <=> (S)-Methylmalonyl-CoA. ATP + Propanoyl-CoA + HCO3- <=> ADP + Orthophosphate + (S)-Methylmalonyl-CoA (R01859, EC 6.4.1.3). Catalysed by acetyl-CoA/propionyl-CoA/long-chain acyl-CoA carboxylase, biotin carboxylase, biotin carboxyl carrier protein: B6264_15060; propionyl-CoA/long-chain acyl-CoA carboxylase carboxyl transferase subunit: B6264_15080; acyl-CoA carboxylase epsilon subunit: B6264_15075.
- (S)-Methylmalonyl-CoA <=> (R)-Methylmalonyl-CoA. (R)-Methylmalonyl-CoA <=> (S)-Methylmalonyl-CoA (R02765, EC 5.1.99.1). Catalysed by methylmalonyl-CoA/ethylmalonyl-CoA epimerase: B6264_06865.
- (R)-Methylmalonyl-CoA <=> Succinyl-CoA (R00833, EC 5.4.99.2). Catalysed by methylmalonyl-CoA mutase: B6264_23095, B6264_23100; methylmalonyl-CoA mutase, N-terminal domain: B6264_14895.
- Crotonoyl-CoA <=> (S)-3-Hydroxybutanoyl-CoA. (S)-3-Hydroxybutanoyl-CoA <=> Crotonoyl-CoA + H2O (R03026, EC 4.2.1.17). Catalysed by enoyl-CoA hydratase: B6264_01875; 3-hydroxyacyl-CoA dehydrogenase / enoyl-CoA hydratase / 3-hydroxybutyryl-CoA epimerase: B6264_20545.
- (S)-3-Hydroxybutanoyl-CoA <=> Acetoacetyl-CoA. (S)-3-Hydroxybutanoyl-CoA + NAD+ <=> Acetoacetyl-CoA + NADH + H+ (R01975, EC 1.1.1.35). Catalysed by 3-hydroxyacyl-CoA dehydrogenase / enoyl-CoA hydratase / 3-hydroxybutyryl-CoA epimerase: B6264_20545.
- Acetoacetyl-CoA <=> Acetyl-CoA. 2 Acetyl-CoA <=> CoA + Acetoacetyl-CoA (R00238, EC 2.3.1.16, 2.3.1.9). Catalysed by acetyl-CoA C-acetyltransferase: B6264_06860, B6264_08395, B6264_20540; acetyl-CoA acyltransferase: B6264_04720.
- 2-Hydroxymuconate <=> gamma-Oxalocrotonate (R03966, EC 5.3.2.6). Catalysed by 4-oxalocrotonate tautomerase: B6264_05045.
- 2-Hydroxy-5-methyl-cis,cis-muconate <=> 2-Oxo-5-methyl-cis-muconate (R05389, EC 5.3.2.6). Catalysed by 4-oxalocrotonate tautomerase: B6264_05045.
- (2S)-Ethylmalonyl-CoA <=> (2R)-Ethylmalonyl-CoA (R09979, EC 5.1.99.1). Catalysed by methylmalonyl-CoA/ethylmalonyl-CoA epimerase: B6264_06865.
- (2R)-Ethylmalonyl-CoA <=> (2S)-Methylsuccinyl-CoA (R09292, EC 5.4.99.63). Catalysed by ethylmalonyl-CoA mutase: B6264_03995.
- Oxaloacetate + Acetyl-CoA <=> Citrate. Citrate + CoA <=> Acetyl-CoA + H2O + Oxaloacetate (R00351, EC 2.3.3.1). Catalysed by citrate synthase: B6264_05285, B6264_09340.
- Isocitrate <=> Oxalosuccinate. Isocitrate + NADP+ <=> Oxalosuccinate + NADPH + H+ (R01899, EC 1.1.1.42). Catalysed by isocitrate dehydrogenase: B6264_27925.
- Oxalosuccinate <=> 2-Oxoglutarate. Oxalosuccinate <=> 2-Oxoglutarate + CO2 (R00268, EC 1.1.1.42). Catalysed by isocitrate dehydrogenase: B6264_27925.
- 2-Oxoglutarate <=> L-Glutamate. L-Glutamate + NADP+ + H2O <=> 2-Oxoglutarate + Ammonia + NADPH + H+ (R00248, EC 1.4.1.13, 1.4.1.4). Catalysed by glutamate dehydrogenase (NADP+): B6264_00740; glutamate synthase (NADPH) large chain: B6264_19530; glutamate synthase (NADPH) small chain: gltD (B6264_19535).
- 5-Aminopentanoate <=> 5-Oxopentanoate. 5-Aminopentanoate + 2-Oxoglutarate <=> 5-Oxopentanoate + L-Glutamate (R02274, EC 2.6.1.48). Catalysed by 4-aminobutyrate aminotransferase / (S)-3-amino-2-methylpropionate transaminase / 5-aminovalerate transaminase: B6264_16655.
- 5-Oxopentanoate <=> Glutarate. 5-Oxopentanoate + NAD+ + H2O <=> Glutarate + NADH + H+ (R02401, EC 1.2.1.20). Catalysed by succinate-semialdehyde dehydrogenase / glutarate-semialdehyde dehydrogenase: gabD2 (B6264_14660), B6264_23510.
- (S)-2-Hydroxyglutarate <=> 2-Oxoglutarate. (S)-2-Hydroxyglutarate + Quinone <=> 2-Oxoglutarate + Hydroquinone (R12217, EC 1.1.5.13). Catalysed by (S)-2-hydroxyglutarate dehydrogenase: B6264_10070.
- Glutaryl-CoA <=> Crotonoyl-CoA. Glutaryl-CoA + Electron-transferring flavoprotein <=> Crotonoyl-CoA + Reduced electron-transferring flavoprotein + CO2 (R02488, EC 1.3.8.6). Catalysed by glutaryl-CoA dehydrogenase: B6264_01780.
- L-Lysine <=> D-Lysine (R00460, EC 5.1.1.10). Catalysed by amino-acid racemase: B6264_20250.
- Glycine <=> L-Serine. 5,10-Methylenetetrahydrofolate + Glycine + H2O <=> Tetrahydrofolate + L-Serine (R00945, EC 2.1.2.1). Catalysed by glycine hydroxymethyltransferase: B6264_00635, B6264_06635, B6264_07010, B6264_26770.
- Hydroxypyruvate <=> D-Glycerate. D-Glycerate + NAD+ <=> Hydroxypyruvate + NADH + H+ (R01388, EC 1.1.1.26). Catalysed by glyoxylate reductase: B6264_09230.
- D-Glycerate <=> 2-Phospho-D-glycerate. D-Glycerate + ATP <=> 2-Phospho-D-glycerate + ADP (R08572, EC 2.7.1.165). Catalysed by glycerate 2-kinase: B6264_01085.
- 2-Phospho-D-glycerate <=> Phosphoenolpyruvate. 2-Phospho-D-glycerate <=> Phosphoenolpyruvate + H2O (R00658, EC 4.2.1.11). Catalysed by enolase 1/2/3: B6264_08450.
- Acetate <=> Acetyl-CoA. ATP + Acetate + CoA <=> AMP + Diphosphate + Acetyl-CoA (R00235, EC 6.2.1.1). Catalysed by acetyl-CoA synthetase: B6264_12765, B6264_22150, B6264_22155.
- 10-Formyltetrahydrofolate <=> 5,10-Methenyltetrahydrofolate. 5,10-Methenyltetrahydrofolate + H2O <=> 10-Formyltetrahydrofolate + H+ (R01655, EC 3.5.4.9). Catalysed by methylenetetrahydrofolate dehydrogenase (NADP+) / methenyltetrahydrofolate cyclohydrolase: B6264_14790.
- 5,10-Methenyltetrahydrofolate <=> 5,10-Methylenetetrahydrofolate. 5,10-Methylenetetrahydrofolate + NADP+ <=> 5,10-Methenyltetrahydrofolate + NADPH (R01220, EC 1.5.1.5). Catalysed by methylenetetrahydrofolate dehydrogenase (NADP+) / methenyltetrahydrofolate cyclohydrolase: B6264_14790.
- 5,10-Methylenetetrahydrofolate <=> 5-Methyltetrahydrofolate. 5-Methyltetrahydrofolate + NAD+ <=> 5,10-Methylenetetrahydrofolate + NADH + H+ (R07168, EC 1.5.1.54). Catalysed by methylenetetrahydrofolate reductase (NADH): B6264_19125.
- Maleic acid <=> Fumarate (R01087, EC 5.2.1.1). Catalysed by maleate isomerase: B6264_27640.
- (2R)-3-Sulfolactate <=> 3-Sulfopyruvate. (2R)-3-Sulfolactate + NAD+ <=> 3-Sulfopyruvate + NADH + H+ (R07136, EC 1.1.1.37). Catalysed by malate dehydrogenase: B6264_14800.
- D-Galactonate <=> 2-Dehydro-3-deoxy-D-galactonate. D-Galactonate <=> 2-Dehydro-3-deoxy-D-galactonate + H2O (R03033, EC 4.2.1.6). Catalysed by galactonate dehydratase: B6264_26180.
- 5-Carboxymethyl-2-hydroxymuconate <=> 5-Carboxy-2-oxohept-3-enedioate (R04379, EC 5.3.3.10). Catalysed by 5-carboxymethyl-2-hydroxymuconate isomerase: B6264_21645.
- 3-Oxopropanoate <=> Acetyl-CoA. 3-Oxopropanoate + CoA + NAD+ <=> Acetyl-CoA + CO2 + NADH + H+ (R00705, EC 1.2.1.18, 1.2.1.27). Catalysed by malonate-semialdehyde dehydrogenase (acetylating) / methylmalonate-semialdehyde dehydrogenase: B6264_05905.
- 3-Oxopropanoate <=> Acetyl-CoA. 3-Oxopropanoate + CoA + NADP+ <=> Acetyl-CoA + CO2 + NADPH + H+ (R00706, EC 1.2.1.18). Catalysed by malonate-semialdehyde dehydrogenase (acetylating) / methylmalonate-semialdehyde dehydrogenase: B6264_05905.
- D-Fructose 6-phosphate <=> D-Fructose 1,6-bisphosphate. ATP + D-Fructose 6-phosphate <=> ADP + D-Fructose 1,6-bisphosphate (R00756, EC 2.7.1.11). Catalysed by ATP-dependent phosphofructokinase / diphosphate-dependent phosphofructokinase: B6264_06250, B6264_27995.
- 2-Oxo-2,3-dihydrofuran-5-acetate <=> 3-Oxoadipate. 2-Oxo-2,3-dihydrofuran-5-acetate + H2O <=> 3-Oxoadipate (R02991, EC 3.1.1.24). Catalysed by 3-oxoadipate enol-lactonase: B6264_02160.
- Acetaldehyde <=> Acetate. Acetaldehyde + NAD+ + H2O <=> Acetate + NADH + H+ (R00710, EC 1.2.1.3). Catalysed by aldehyde dehydrogenase (NAD+): B6264_05070, B6264_15020, B6264_19545.
- Acetaldehyde <=> Acetate. Acetaldehyde + NADP+ + H2O <=> Acetate + NADPH + H+ (R00711, EC 1.2.1.-). Catalysed by aldehyde dehydrogenase: B6264_00405.
- Glycolate <=> Glyoxylate. Glycolate + Oxygen <=> Glyoxylate + Hydrogen peroxide (R00475, EC 1.1.3.15). Catalysed by glycolate dehydrogenase FAD-linked subunit: B6264_12140.
- Glycolate <=> Glyoxylate. Glycolate + Acceptor <=> Glyoxylate + Reduced acceptor (R00476, EC 1.1.99.14). Catalysed by glycolate dehydrogenase FAD-linked subunit: B6264_12140.
- Glycolate <=> Glyoxylate. Glycolate + NAD+ <=> Glyoxylate + NADH + H+ (R00717, EC 1.1.1.26). Catalysed by glyoxylate reductase: B6264_09230.
- Fumarate + Acetoacetate <=> 4-Fumarylacetoacetate. Acetoacetate + Fumarate <=> 4-Fumarylacetoacetate + H2O (R01364, EC 3.7.1.2). Catalysed by fumarylacetoacetase: B6264_01860.
- (S)-Malate <=> Glyoxylate. (S)-Malate + CoA <=> Acetyl-CoA + H2O + Glyoxylate (R00472, EC 2.3.3.9). Catalysed by malate synthase: B6264_01140.
- Pyruvate <=> Phosphoenolpyruvate. ATP + Pyruvate <=> ADP + Phosphoenolpyruvate (R00200, EC 2.7.1.40). Catalysed by pyruvate kinase: B6264_06775, B6264_19585.
- Phosphoenolpyruvate <=> Enolpyruvoyl-2-diphospho-5'-guanosine. Phosphoenolpyruvate + GTP <=> Enolpyruvoyl-2-diphospho-5'-guanosine + Diphosphate (R12646, EC 2.7.7.105). Catalysed by 2-phospho-L-lactate/phosphoenolpyruvate guanylyltransferase: B6264_06285.
- Enolpyruvoyl-2-diphospho-5'-guanosine + 7,8-Didemethyl-8-hydroxy-5-deazariboflavin <=> Dehydro coenzyme F420-0. Enolpyruvoyl-2-diphospho-5'-guanosine + 7,8-Didemethyl-8-hydroxy-5-deazariboflavin <=> GMP + Dehydro coenzyme F420-0 (R12648, EC 2.7.8.28). Catalysed by LPPG:FO 2-phospho-L-lactate transferase: B6264_15385.
- Dehydro coenzyme F420-0 <=> Coenzyme F420-0. Coenzyme F420-0 + FMN <=> Dehydro coenzyme F420-0 + Reduced FMN (R12720, EC 1.3.8.17). Catalysed by dehydro coenzyme F420 reductase / coenzyme F420-0:L-glutamate ligase / coenzyme F420-1:gamma-L-glutamate ligase: B6264_15380.
- Pyruvate <=> Acetyl-CoA. Pyruvate + CoA + NAD+ <=> Acetyl-CoA + CO2 + NADH + H+ (R00209, EC 1.2.1.104). Catalysed by pyruvate dehydrogenase E1 component: B6264_17880; dihydrolipoyl dehydrogenase: B6264_18795, B6264_29490; pyruvate dehydrogenase E2 component (dihydrolipoyllysine-residue acetyltransferase): B6264_18790.
- Succinate semialdehyde <=> Succinate. Succinate semialdehyde + NAD+ + H2O <=> Succinate + NADH + H+ (R00713, EC 1.2.1.16). Catalysed by succinate-semialdehyde dehydrogenase / glutarate-semialdehyde dehydrogenase: gabD2, B6264_23510.
- Succinate semialdehyde <=> Succinate. Succinate semialdehyde + NADP+ + H2O <=> Succinate + NADPH + H+ (R00714, EC 1.2.1.16, 1.2.1.79). Catalysed by succinate-semialdehyde dehydrogenase / glutarate-semialdehyde dehydrogenase: gabD2, B6264_23510.
- (S)-3-Hydroxybutanoyl-CoA <=> Acetoacetyl-CoA. (S)-3-Hydroxybutanoyl-CoA + NADP+ <=> Acetoacetyl-CoA + NADPH + H+ (R01976, EC 1.1.1.157). Catalysed by 3-hydroxybutyryl-CoA dehydrogenase: B6264_03980, B6264_06930, B6264_21375.
- Oxaloacetate <=> Phosphoenolpyruvate. GTP + Oxaloacetate <=> GDP + Phosphoenolpyruvate + CO2 (R00431, EC 4.1.1.32). Catalysed by phosphoenolpyruvate carboxykinase (GTP): B6264_08250.
- Oxaloacetate <=> Phosphoenolpyruvate. ITP + Oxaloacetate <=> IDP + Phosphoenolpyruvate + CO2 (R00726, EC 4.1.1.32). Catalysed by phosphoenolpyruvate carboxykinase (GTP): B6264_08250.
- L-Glutamate <=> L-Glutamine. 2 L-Glutamate + NADP+ <=> L-Glutamine + 2-Oxoglutarate + NADPH + H+ (R00114, EC 1.4.1.13). Catalysed by glutamate synthase (NADPH) large chain: B6264_19530; glutamate synthase (NADPH) small chain: gltD.
